# Metabolic pathways - Caenorhabditis briggsae (nematode) (part 1 of 8)
KEGG pathway cbr01100
Organism: Caenorhabditis briggsae (nematode) (Eukaryotes > Animals > other Ecdysozoa > Nematodes)
Derived from the reference map by orthology, which does not show that the pathway is active here.
Class: Pathway map

Fatty acid biosynthesis, elongation (module M00083, complete in this genome)
1) Acetyl-[acyl-carrier protein] + Malonyl-[acyl-carrier protein] <=> Acetoacetyl-[acp]. Acetyl-[acyl-carrier protein] + Malonyl-[acyl-carrier protein] <=> Acetoacetyl-[acp] + CO2 + Acyl-carrier protein (R04355, EC 2.3.1.179, 2.3.1.85). Catalysed by fatty acid synthase, animal type: Cbr-fasn-1 (CBG_12408); 3-oxoacyl-[acyl-carrier-protein] synthase II: CBG_03789.
2) Acetoacetyl-[acp] <=> (3R)-3-Hydroxybutanoyl-[acyl-carrier protein]. (3R)-3-Hydroxybutanoyl-[acyl-carrier protein] + NADP+ <=> Acetoacetyl-[acp] + NADPH + H+ (R04533, EC 2.3.1.85). Catalysed by fatty acid synthase, animal type: Cbr-fasn-1.
3) (3R)-3-Hydroxybutanoyl-[acyl-carrier protein] <=> But-2-enoyl-[acyl-carrier protein]. (3R)-3-Hydroxybutanoyl-[acyl-carrier protein] <=> But-2-enoyl-[acyl-carrier protein] + H2O (R04428, EC 2.3.1.85). Catalysed by fatty acid synthase, animal type: Cbr-fasn-1.
4) But-2-enoyl-[acyl-carrier protein] <=> Butyryl-[acp]. Butyryl-[acp] + NADP+ <=> But-2-enoyl-[acyl-carrier protein] + NADPH + H+ (R04430, EC 2.3.1.85, 1.3.1.-). Catalysed by fatty acid synthase, animal type: Cbr-fasn-1; mitochondrial enoyl-[acyl-carrier protein] reductase / trans-2-enoyl-CoA reductase: CBG_02813, Cbr-mecr-1 (CBG_02814), CBG_18225.
5) Butyryl-[acp] + Malonyl-[acyl-carrier protein] <=> 3-Oxohexanoyl-[acp]. Butyryl-[acp] + Malonyl-[acyl-carrier protein] <=> 3-Oxohexanoyl-[acp] + CO2 + Acyl-carrier protein (R04952, EC 2.3.1.179, 2.3.1.85). Catalysed by fatty acid synthase, animal type: Cbr-fasn-1; 3-oxoacyl-[acyl-carrier-protein] synthase II: CBG_03789.
6) 3-Oxohexanoyl-[acp] <=> (3R)-3-Hydroxyhexanoyl-[acyl-carrier protein]. (3R)-3-Hydroxyhexanoyl-[acyl-carrier protein] + NADP+ <=> 3-Oxohexanoyl-[acp] + NADPH + H+ (R04953, EC 2.3.1.85). Catalysed by fatty acid synthase, animal type: Cbr-fasn-1.
7) (3R)-3-Hydroxyhexanoyl-[acyl-carrier protein] <=> trans-Hex-2-enoyl-[acp]. (3R)-3-Hydroxyhexanoyl-[acyl-carrier protein] <=> trans-Hex-2-enoyl-[acp] + H2O (R04954, EC 2.3.1.85). Catalysed by fatty acid synthase, animal type: Cbr-fasn-1.
8) trans-Hex-2-enoyl-[acp] <=> Hexanoyl-[acp]. Hexanoyl-[acp] + NADP+ <=> trans-Hex-2-enoyl-[acp] + NADPH + H+ (R04956, EC 2.3.1.85, 1.3.1.-). Catalysed by fatty acid synthase, animal type: Cbr-fasn-1; mitochondrial enoyl-[acyl-carrier protein] reductase / trans-2-enoyl-CoA reductase: CBG_02813, Cbr-mecr-1, CBG_18225.
9) Hexanoyl-[acp] + Malonyl-[acyl-carrier protein] <=> 3-Oxooctanoyl-[acp]. Hexanoyl-[acp] + Malonyl-[acyl-carrier protein] <=> 3-Oxooctanoyl-[acp] + CO2 + Acyl-carrier protein (R04957, EC 2.3.1.179, 2.3.1.85). Catalysed by fatty acid synthase, animal type: Cbr-fasn-1; 3-oxoacyl-[acyl-carrier-protein] synthase II: CBG_03789.
10) 3-Oxooctanoyl-[acp] <=> (3R)-3-Hydroxyoctanoyl-[acyl-carrier protein]. (3R)-3-Hydroxyoctanoyl-[acyl-carrier protein] + NADP+ <=> 3-Oxooctanoyl-[acp] + NADPH + H+ (R04536, EC 2.3.1.85). Catalysed by fatty acid synthase, animal type: Cbr-fasn-1.
11) (3R)-3-Hydroxyoctanoyl-[acyl-carrier protein] <=> trans-Oct-2-enoyl-[acp]. (3R)-3-Hydroxyoctanoyl-[acyl-carrier protein] <=> trans-Oct-2-enoyl-[acp] + H2O (R04537, EC 2.3.1.85). Catalysed by fatty acid synthase, animal type: Cbr-fasn-1.
12) trans-Oct-2-enoyl-[acp] <=> Octanoyl-[acp]. Octanoyl-[acp] + NADP+ <=> trans-Oct-2-enoyl-[acp] + NADPH + H+ (R04959, EC 2.3.1.85, 1.3.1.-). Catalysed by fatty acid synthase, animal type: Cbr-fasn-1; mitochondrial enoyl-[acyl-carrier protein] reductase / trans-2-enoyl-CoA reductase: CBG_02813, Cbr-mecr-1, CBG_18225.
13) Octanoyl-[acp] + Malonyl-[acyl-carrier protein] <=> 3-Oxodecanoyl-[acp]. Octanoyl-[acp] + Malonyl-[acyl-carrier protein] <=> 3-Oxodecanoyl-[acp] + CO2 + Acyl-carrier protein (R04960, EC 2.3.1.179, 2.3.1.85). Catalysed by fatty acid synthase, animal type: Cbr-fasn-1; 3-oxoacyl-[acyl-carrier-protein] synthase II: CBG_03789.
14) 3-Oxodecanoyl-[acp] <=> (3R)-3-Hydroxydecanoyl-[acyl-carrier protein]. (3R)-3-Hydroxydecanoyl-[acyl-carrier protein] + NADP+ <=> 3-Oxodecanoyl-[acp] + NADPH (R04534, EC 2.3.1.85). Catalysed by fatty acid synthase, animal type: Cbr-fasn-1.
15) (3R)-3-Hydroxydecanoyl-[acyl-carrier protein] <=> trans-Dec-2-enoyl-[acp]. (3R)-3-Hydroxydecanoyl-[acyl-carrier protein] <=> trans-Dec-2-enoyl-[acp] + H2O (R04535, EC 2.3.1.85). Catalysed by fatty acid synthase, animal type: Cbr-fasn-1.
16) trans-Dec-2-enoyl-[acp] <=> Decanoyl-[acp]. Decanoyl-[acp] + NADP+ <=> trans-Dec-2-enoyl-[acp] + NADPH + H+ (R04962, EC 2.3.1.85, 1.3.1.-). Catalysed by fatty acid synthase, animal type: Cbr-fasn-1; mitochondrial enoyl-[acyl-carrier protein] reductase / trans-2-enoyl-CoA reductase: CBG_02813, Cbr-mecr-1, CBG_18225.
17) Decanoyl-[acp] + Malonyl-[acyl-carrier protein] <=> 3-Oxododecanoyl-[acp]. Decanoyl-[acp] + Malonyl-[acyl-carrier protein] <=> 3-Oxododecanoyl-[acp] + CO2 + Acyl-carrier protein (R04963, EC 2.3.1.179, 2.3.1.85). Catalysed by fatty acid synthase, animal type: Cbr-fasn-1; 3-oxoacyl-[acyl-carrier-protein] synthase II: CBG_03789.
18) 3-Oxododecanoyl-[acp] <=> (3R)-3-Hydroxydodecanoyl-[acyl-carrier protein]. (3R)-3-Hydroxydodecanoyl-[acyl-carrier protein] + NADP+ <=> 3-Oxododecanoyl-[acp] + NADPH + H+ (R04964, EC 2.3.1.85). Catalysed by fatty acid synthase, animal type: Cbr-fasn-1.
19) (3R)-3-Hydroxydodecanoyl-[acyl-carrier protein] <=> trans-Dodec-2-enoyl-[acp]. (3R)-3-Hydroxydodecanoyl-[acyl-carrier protein] <=> trans-Dodec-2-enoyl-[acp] + H2O (R04965, EC 2.3.1.85). Catalysed by fatty acid synthase, animal type: Cbr-fasn-1.
20) trans-Dodec-2-enoyl-[acp] <=> Dodecanoyl-[acyl-carrier protein]. Dodecanoyl-[acyl-carrier protein] + NADP+ <=> trans-Dodec-2-enoyl-[acp] + NADPH + H+ (R04725, EC 2.3.1.85, 1.3.1.-). Catalysed by fatty acid synthase, animal type: Cbr-fasn-1; mitochondrial enoyl-[acyl-carrier protein] reductase / trans-2-enoyl-CoA reductase: CBG_02813, Cbr-mecr-1, CBG_18225.
21) Dodecanoyl-[acyl-carrier protein] + Malonyl-[acyl-carrier protein] <=> 3-Oxotetradecanoyl-[acp]. Dodecanoyl-[acyl-carrier protein] + Malonyl-[acyl-carrier protein] <=> 3-Oxotetradecanoyl-[acp] + CO2 + Acyl-carrier protein (R04726, EC 2.3.1.179, 2.3.1.85). Catalysed by fatty acid synthase, animal type: Cbr-fasn-1; 3-oxoacyl-[acyl-carrier-protein] synthase II: CBG_03789.
22) 3-Oxotetradecanoyl-[acp] <=> (3R)-3-Hydroxytetradecanoyl-[acyl-carrier protein]. (3R)-3-Hydroxytetradecanoyl-[acyl-carrier protein] + NADP+ <=> 3-Oxotetradecanoyl-[acp] + NADPH + H+ (R04566, EC 2.3.1.85). Catalysed by fatty acid synthase, animal type: Cbr-fasn-1.
23) (3R)-3-Hydroxytetradecanoyl-[acyl-carrier protein] <=> trans-Tetradec-2-enoyl-[acp]. (3R)-3-Hydroxytetradecanoyl-[acyl-carrier protein] <=> trans-Tetradec-2-enoyl-[acp] + H2O (R04568, EC 2.3.1.85). Catalysed by fatty acid synthase, animal type: Cbr-fasn-1.
24) trans-Tetradec-2-enoyl-[acp] <=> Tetradecanoyl-[acp]. Tetradecanoyl-[acp] + NADP+ <=> trans-Tetradec-2-enoyl-[acp] + NADPH + H+ (R04967, EC 2.3.1.85, 1.3.1.-). Catalysed by fatty acid synthase, animal type: Cbr-fasn-1; mitochondrial enoyl-[acyl-carrier protein] reductase / trans-2-enoyl-CoA reductase: CBG_02813, Cbr-mecr-1, CBG_18225.
25) Tetradecanoyl-[acp] + Malonyl-[acyl-carrier protein] <=> 3-Oxohexadecanoyl-[acp]. Tetradecanoyl-[acp] + Malonyl-[acyl-carrier protein] <=> 3-Oxohexadecanoyl-[acp] + CO2 + Acyl-carrier protein (R04968, EC 2.3.1.179, 2.3.1.85). Catalysed by fatty acid synthase, animal type: Cbr-fasn-1; 3-oxoacyl-[acyl-carrier-protein] synthase II: CBG_03789.
26) 3-Oxohexadecanoyl-[acp] <=> (3R)-3-Hydroxypalmitoyl-[acyl-carrier protein]. (3R)-3-Hydroxypalmitoyl-[acyl-carrier protein] + NADP+ <=> 3-Oxohexadecanoyl-[acp] + NADPH + H+ (R04543, EC 2.3.1.85). Catalysed by fatty acid synthase, animal type: Cbr-fasn-1.
27) (3R)-3-Hydroxypalmitoyl-[acyl-carrier protein] <=> trans-Hexadec-2-enoyl-[acp]. (3R)-3-Hydroxypalmitoyl-[acyl-carrier protein] <=> trans-Hexadec-2-enoyl-[acp] + H2O (R04544, EC 2.3.1.85). Catalysed by fatty acid synthase, animal type: Cbr-fasn-1.
28) trans-Hexadec-2-enoyl-[acp] <=> Hexadecanoyl-[acp]. Hexadecanoyl-[acp] + NADP+ <=> trans-Hexadec-2-enoyl-[acp] + NADPH + H+ (R04970, EC 2.3.1.85, 1.3.1.-). Catalysed by fatty acid synthase, animal type: Cbr-fasn-1; mitochondrial enoyl-[acyl-carrier protein] reductase / trans-2-enoyl-CoA reductase: CBG_02813, Cbr-mecr-1, CBG_18225.

beta-Oxidation (module M00087, complete in this genome)
1) Palmitoyl-CoA <=> trans-Hexadec-2-enoyl-CoA. Palmitoyl-CoA + FAD <=> trans-Hexadec-2-enoyl-CoA + FADH2 (R01279, EC 1.3.3.6, 1.3.8.7, 1.3.8.9). Catalysed by acyl-CoA oxidase: CBG_05491, CBG_05550, CBG_07943, CBG_07944, CBG_07946, CBG_07947, CBG_10043, CBG_16008; acyl-CoA dehydrogenase: CBG_00953, CBG_02501, CBG_15945, CBG_15946; very long chain acyl-CoA dehydrogenase: CBG_13088.
2) trans-Hexadec-2-enoyl-CoA <=> (S)-3-Hydroxyhexadecanoyl-CoA. (S)-3-Hydroxyhexadecanoyl-CoA <=> trans-Hexadec-2-enoyl-CoA + H2O (R04738, EC 4.2.1.17). Catalysed by enoyl-CoA hydratase: Cbr-ech-7 (CBG_08743), CBG_09979, Cbr-ech-6 (CBG_10003); enoyl-CoA hydratase / long-chain 3-hydroxyacyl-CoA dehydrogenase: CBG_12562.
3) (S)-3-Hydroxyhexadecanoyl-CoA <=> 3-Oxopalmitoyl-CoA. (S)-3-Hydroxyhexadecanoyl-CoA + NAD+ <=> 3-Oxopalmitoyl-CoA + NADH + H+ (R04737, EC 1.1.1.211, 1.1.1.35). Catalysed by 3-hydroxyacyl-CoA dehydrogenase: Cbr-ech-8 (CBG_03387), Cbr-ech-9 (CBG_03388), Cbr-hacd-1 (CBG_06566), CBG_10094, CBG_16139; enoyl-CoA hydratase / long-chain 3-hydroxyacyl-CoA dehydrogenase: CBG_12562.
4) 3-Oxopalmitoyl-CoA <=> Tetradecanoyl-CoA + Acetyl-CoA. Tetradecanoyl-CoA + Acetyl-CoA <=> CoA + 3-Oxopalmitoyl-CoA (R03991, EC 2.3.1.16). Catalysed by acetyl-CoA acyltransferase 2: CBG_24278; acetyl-CoA acyltransferase: CBG_06885.
5) Tetradecanoyl-CoA <=> trans-Tetradec-2-enoyl-CoA. Tetradecanoyl-CoA + FAD <=> trans-Tetradec-2-enoyl-CoA + FADH2 (R03990, EC 1.3.3.6, 1.3.8.7, 1.3.8.9). Catalysed by acyl-CoA oxidase: CBG_05491, CBG_05550, CBG_07943, CBG_07944, CBG_07946, CBG_07947, CBG_10043, CBG_16008; acyl-CoA dehydrogenase: CBG_00953, CBG_02501, CBG_15945, CBG_15946; very long chain acyl-CoA dehydrogenase: CBG_13088.
6) trans-Tetradec-2-enoyl-CoA <=> (S)-3-Hydroxytetradecanoyl-CoA. (S)-3-Hydroxytetradecanoyl-CoA <=> trans-Tetradec-2-enoyl-CoA + H2O (R04740, EC 4.2.1.17). Catalysed by enoyl-CoA hydratase: Cbr-ech-7, CBG_09979, Cbr-ech-6; enoyl-CoA hydratase / long-chain 3-hydroxyacyl-CoA dehydrogenase: CBG_12562.
7) (S)-3-Hydroxytetradecanoyl-CoA <=> 3-Oxotetradecanoyl-CoA. (S)-3-Hydroxytetradecanoyl-CoA + NAD+ <=> 3-Oxotetradecanoyl-CoA + NADH (R04739, EC 1.1.1.211, 1.1.1.35). Catalysed by 3-hydroxyacyl-CoA dehydrogenase: Cbr-ech-8, Cbr-ech-9, Cbr-hacd-1, CBG_10094, CBG_16139; enoyl-CoA hydratase / long-chain 3-hydroxyacyl-CoA dehydrogenase: CBG_12562.
8) 3-Oxotetradecanoyl-CoA <=> Lauroyl-CoA + Acetyl-CoA. Lauroyl-CoA + Acetyl-CoA <=> CoA + 3-Oxotetradecanoyl-CoA (R03858, EC 2.3.1.16). Catalysed by acetyl-CoA acyltransferase 2: CBG_24278; acetyl-CoA acyltransferase: CBG_06885.
9) Lauroyl-CoA <=> 2-trans-Dodecenoyl-CoA. Lauroyl-CoA + FAD <=> 2-trans-Dodecenoyl-CoA + FADH2 (R03857, EC 1.3.3.6, 1.3.8.7). Catalysed by acyl-CoA oxidase: CBG_05491, CBG_05550, CBG_07943, CBG_07944, CBG_07946, CBG_07947, CBG_10043, CBG_16008; acyl-CoA dehydrogenase: CBG_00953, CBG_02501, CBG_15945, CBG_15946.
10) 2-trans-Dodecenoyl-CoA <=> (S)-3-Hydroxydodecanoyl-CoA. (S)-3-Hydroxydodecanoyl-CoA <=> 2-trans-Dodecenoyl-CoA + H2O (R04170, EC 4.2.1.17). Catalysed by enoyl-CoA hydratase: Cbr-ech-7, CBG_09979, Cbr-ech-6; enoyl-CoA hydratase / long-chain 3-hydroxyacyl-CoA dehydrogenase: CBG_12562.
11) (S)-3-Hydroxydodecanoyl-CoA <=> 3-Oxododecanoyl-CoA. (S)-3-Hydroxydodecanoyl-CoA + NAD+ <=> 3-Oxododecanoyl-CoA + NADH + H+ (R04741, EC 1.1.1.211, 1.1.1.35). Catalysed by 3-hydroxyacyl-CoA dehydrogenase: Cbr-ech-8, Cbr-ech-9, Cbr-hacd-1, CBG_10094, CBG_16139; enoyl-CoA hydratase / long-chain 3-hydroxyacyl-CoA dehydrogenase: CBG_12562.
12) 3-Oxododecanoyl-CoA <=> Decanoyl-CoA + Acetyl-CoA. Decanoyl-CoA + Acetyl-CoA <=> CoA + 3-Oxododecanoyl-CoA (R04742, EC 2.3.1.16). Catalysed by acetyl-CoA acyltransferase 2: CBG_24278; acetyl-CoA acyltransferase: CBG_06885.
13) Decanoyl-CoA <=> trans-Dec-2-enoyl-CoA. Decanoyl-CoA + FAD <=> trans-Dec-2-enoyl-CoA + FADH2 (R04754, EC 1.3.3.6, 1.3.8.7). Catalysed by acyl-CoA oxidase: CBG_05491, CBG_05550, CBG_07943, CBG_07944, CBG_07946, CBG_07947, CBG_10043, CBG_16008; acyl-CoA dehydrogenase: CBG_00953, CBG_02501, CBG_15945, CBG_15946.
14) trans-Dec-2-enoyl-CoA <=> (S)-Hydroxydecanoyl-CoA. (S)-Hydroxydecanoyl-CoA <=> trans-Dec-2-enoyl-CoA + H2O (R04744, EC 4.2.1.17). Catalysed by enoyl-CoA hydratase: Cbr-ech-7, CBG_09979, Cbr-ech-6; enoyl-CoA hydratase / long-chain 3-hydroxyacyl-CoA dehydrogenase: CBG_12562.
15) (S)-Hydroxydecanoyl-CoA <=> 3-Oxodecanoyl-CoA. (S)-Hydroxydecanoyl-CoA + NAD+ <=> 3-Oxodecanoyl-CoA + NADH + H+ (R04743, EC 1.1.1.211, 1.1.1.35). Catalysed by 3-hydroxyacyl-CoA dehydrogenase: Cbr-ech-8, Cbr-ech-9, Cbr-hacd-1, CBG_10094, CBG_16139; enoyl-CoA hydratase / long-chain 3-hydroxyacyl-CoA dehydrogenase: CBG_12562.
16) 3-Oxodecanoyl-CoA <=> Octanoyl-CoA + Acetyl-CoA. Octanoyl-CoA + Acetyl-CoA <=> CoA + 3-Oxodecanoyl-CoA (R03778, EC 2.3.1.16). Catalysed by acetyl-CoA acyltransferase 2: CBG_24278; acetyl-CoA acyltransferase: CBG_06885.
17) Octanoyl-CoA <=> trans-Oct-2-enoyl-CoA. Octanoyl-CoA + FAD <=> trans-Oct-2-enoyl-CoA + FADH2 (R03777, EC 1.3.3.6, 1.3.8.7). Catalysed by acyl-CoA oxidase: CBG_05491, CBG_05550, CBG_07943, CBG_07944, CBG_07946, CBG_07947, CBG_10043, CBG_16008; acyl-CoA dehydrogenase: CBG_00953, CBG_02501, CBG_15945, CBG_15946.
18) trans-Oct-2-enoyl-CoA <=> (S)-3-Hydroxyoctanoyl-CoA. (S)-3-Hydroxyoctanoyl-CoA <=> trans-Oct-2-enoyl-CoA + H2O (R04746, EC 4.2.1.17). Catalysed by enoyl-CoA hydratase: Cbr-ech-7, CBG_09979, Cbr-ech-6; enoyl-CoA hydratase / long-chain 3-hydroxyacyl-CoA dehydrogenase: CBG_12562.
19) (S)-3-Hydroxyoctanoyl-CoA <=> 3-Oxooctanoyl-CoA. (S)-3-Hydroxyoctanoyl-CoA + NAD+ <=> 3-Oxooctanoyl-CoA + NADH + H+ (R04745, EC 1.1.1.211, 1.1.1.35). Catalysed by 3-hydroxyacyl-CoA dehydrogenase: Cbr-ech-8, Cbr-ech-9, Cbr-hacd-1, CBG_10094, CBG_16139; enoyl-CoA hydratase / long-chain 3-hydroxyacyl-CoA dehydrogenase: CBG_12562.
20) 3-Oxooctanoyl-CoA <=> Hexanoyl-CoA + Acetyl-CoA. Hexanoyl-CoA + Acetyl-CoA <=> CoA + 3-Oxooctanoyl-CoA (R04747, EC 2.3.1.16). Catalysed by acetyl-CoA acyltransferase 2: CBG_24278; acetyl-CoA acyltransferase: CBG_06885.
21) Hexanoyl-CoA <=> trans-Hex-2-enoyl-CoA. Hexanoyl-CoA + FAD <=> trans-Hex-2-enoyl-CoA + FADH2 (R04751, EC 1.3.3.6, 1.3.8.5, 1.3.8.7). Catalysed by acyl-CoA oxidase: CBG_05491, CBG_05550, CBG_07943, CBG_07944, CBG_07946, CBG_07947, CBG_10043, CBG_16008; acyl-CoA dehydrogenase: CBG_00953, CBG_02501, CBG_15945, CBG_15946; short-chain 2-methylacyl-CoA dehydrogenase: CBG_12633, Cbr-acdh-1 (CBG_12644), CBG_12664.
22) trans-Hex-2-enoyl-CoA <=> (S)-Hydroxyhexanoyl-CoA. (S)-Hydroxyhexanoyl-CoA <=> trans-Hex-2-enoyl-CoA + H2O (R04749, EC 4.2.1.17). Catalysed by enoyl-CoA hydratase: Cbr-ech-7, CBG_09979, Cbr-ech-6; enoyl-CoA hydratase / long-chain 3-hydroxyacyl-CoA dehydrogenase: CBG_12562.
23) (S)-Hydroxyhexanoyl-CoA <=> 3-Oxohexanoyl-CoA. (S)-Hydroxyhexanoyl-CoA + NAD+ <=> 3-Oxohexanoyl-CoA + NADH + H+ (R04748, EC 1.1.1.211, 1.1.1.35). Catalysed by 3-hydroxyacyl-CoA dehydrogenase: Cbr-ech-8, Cbr-ech-9, Cbr-hacd-1, CBG_10094, CBG_16139; enoyl-CoA hydratase / long-chain 3-hydroxyacyl-CoA dehydrogenase: CBG_12562.
24) 3-Oxohexanoyl-CoA <=> Butanoyl-CoA + Acetyl-CoA. Acetyl-CoA + Butanoyl-CoA <=> CoA + 3-Oxohexanoyl-CoA (R01177, EC 2.3.1.16, 2.3.1.9). Catalysed by acetyl-CoA C-acetyltransferase: CBG_24740, Cbr-kat-1 (CBG_24741); acetyl-CoA acyltransferase 2: CBG_24278; acetyl-CoA acyltransferase: CBG_06885.
25) Butanoyl-CoA <=> Crotonoyl-CoA. Butanoyl-CoA + FAD <=> FADH2 + Crotonoyl-CoA (R01175, EC 1.3.3.6, 1.3.8.7). Catalysed by acyl-CoA oxidase: CBG_05491, CBG_05550, CBG_07943, CBG_07944, CBG_07946, CBG_07947, CBG_10043, CBG_16008; acyl-CoA dehydrogenase: CBG_00953, CBG_02501, CBG_15945, CBG_15946; short-chain 2-methylacyl-CoA dehydrogenase: CBG_12633, Cbr-acdh-1, CBG_12664.
26) Crotonoyl-CoA <=> (S)-3-Hydroxybutanoyl-CoA. (S)-3-Hydroxybutanoyl-CoA <=> Crotonoyl-CoA + H2O (R03026, EC 4.2.1.17). Catalysed by enoyl-CoA hydratase: Cbr-ech-7, CBG_09979, Cbr-ech-6; enoyl-CoA hydratase / long-chain 3-hydroxyacyl-CoA dehydrogenase: CBG_12562.
27) (S)-3-Hydroxybutanoyl-CoA <=> Acetoacetyl-CoA. (S)-3-Hydroxybutanoyl-CoA + NAD+ <=> Acetoacetyl-CoA + NADH + H+ (R01975, EC 1.1.1.35). Catalysed by 3-hydroxyacyl-CoA dehydrogenase: Cbr-ech-8, Cbr-ech-9, Cbr-hacd-1, CBG_10094, CBG_16139.
28) Acetoacetyl-CoA <=> Acetyl-CoA. 2 Acetyl-CoA <=> CoA + Acetoacetyl-CoA (R00238, EC 2.3.1.16, 2.3.1.9). Catalysed by acetyl-CoA C-acetyltransferase: CBG_24740, Cbr-kat-1; acetyl-CoA acyltransferase 2: CBG_24278; acetyl-CoA acyltransferase: CBG_06885.

Fatty acid elongation in mitochondria (module M00085, complete in this genome)
1) Acyl-CoA + Acetyl-CoA => 3-Oxoacyl-CoA. Acyl-CoA + Acetyl-CoA <=> CoA + 3-Oxoacyl-CoA (R00391, EC 2.3.1.16). Catalysed by acetyl-CoA acyltransferase 2: CBG_24278; acetyl-CoA acyltransferase: CBG_06885.
2) 3-Oxoacyl-CoA => (3S)-3-Hydroxyacyl-CoA. (3S)-3-Hydroxyacyl-CoA + NAD+ <=> 3-Oxoacyl-CoA + NADH + H+ (R01778, EC 1.1.1.211, 1.1.1.35). Catalysed by 3-hydroxyacyl-CoA dehydrogenase: Cbr-ech-8, Cbr-ech-9, Cbr-hacd-1, CBG_10094, CBG_16139; enoyl-CoA hydratase / long-chain 3-hydroxyacyl-CoA dehydrogenase: CBG_12562.
3) (3S)-3-Hydroxyacyl-CoA => trans-2,3-Dehydroacyl-CoA. (3S)-3-Hydroxyacyl-CoA <=> trans-2,3-Dehydroacyl-CoA + H2O (R02685, EC 4.2.1.17). Catalysed by enoyl-CoA hydratase: Cbr-ech-7, CBG_09979, Cbr-ech-6; enoyl-CoA hydratase / long-chain 3-hydroxyacyl-CoA dehydrogenase: CBG_12562.
4) trans-2,3-Dehydroacyl-CoA => Acyl-CoA. Acyl-CoA + NADP+ <=> trans-2,3-Dehydroacyl-CoA + NADPH + H+ (R07162, EC 1.3.1.38). Catalysed by mitochondrial enoyl-[acyl-carrier protein] reductase / trans-2-enoyl-CoA reductase: CBG_02813, Cbr-mecr-1, CBG_18225.
5) From the substrate of step 1: Butanoyl-CoA + Acetyl-CoA <=> 3-Oxohexanoyl-CoA. Reaction R01177 (CBG_24740, Cbr-kat-1, CBG_24278, CBG_06885), as in step 24 of module M00087.
6) 3-Oxohexanoyl-CoA <=> (S)-Hydroxyhexanoyl-CoA. Reaction R04748 (Cbr-ech-8, Cbr-ech-9, Cbr-hacd-1, CBG_10094, CBG_16139, CBG_12562), as in step 23 of module M00087.
7) (S)-Hydroxyhexanoyl-CoA <=> trans-Hex-2-enoyl-CoA. Reaction R04749 (Cbr-ech-7, CBG_09979, Cbr-ech-6, CBG_12562), as in step 22 of module M00087.
8) trans-Hex-2-enoyl-CoA <=> Hexanoyl-CoA. trans-Hex-2-enoyl-CoA + NADPH + H+ <=> Hexanoyl-CoA + NADP+ (R06985, EC 1.3.1.38). Catalysed by mitochondrial enoyl-[acyl-carrier protein] reductase / trans-2-enoyl-CoA reductase: CBG_02813, Cbr-mecr-1, CBG_18225.
9) Hexanoyl-CoA + Acetyl-CoA <=> 3-Oxooctanoyl-CoA. Reaction R04747 (CBG_24278, CBG_06885), as in step 20 of module M00087.
10) 3-Oxooctanoyl-CoA <=> (S)-3-Hydroxyoctanoyl-CoA. Reaction R04745 (Cbr-ech-8, Cbr-ech-9, Cbr-hacd-1, CBG_10094, CBG_16139, CBG_12562), as in step 19 of module M00087.
11) (S)-3-Hydroxyoctanoyl-CoA <=> trans-Oct-2-enoyl-CoA. Reaction R04746 (Cbr-ech-7, CBG_09979, Cbr-ech-6, CBG_12562), as in step 18 of module M00087.
12) trans-Oct-2-enoyl-CoA <=> Octanoyl-CoA. Octanoyl-CoA + NADP+ <=> trans-Oct-2-enoyl-CoA + NADPH + H+ (R03776, EC 1.3.1.38). Catalysed by mitochondrial enoyl-[acyl-carrier protein] reductase / trans-2-enoyl-CoA reductase: CBG_02813, Cbr-mecr-1, CBG_18225.
13) Octanoyl-CoA + Acetyl-CoA <=> 3-Oxodecanoyl-CoA. Reaction R03778 (CBG_24278, CBG_06885), as in step 16 of module M00087.
14) 3-Oxodecanoyl-CoA <=> (S)-Hydroxydecanoyl-CoA. Reaction R04743 (Cbr-ech-8, Cbr-ech-9, Cbr-hacd-1, CBG_10094, CBG_16139, CBG_12562), as in step 15 of module M00087.
15) (S)-Hydroxydecanoyl-CoA <=> trans-Dec-2-enoyl-CoA. Reaction R04744 (Cbr-ech-7, CBG_09979, Cbr-ech-6, CBG_12562), as in step 14 of module M00087.
16) trans-Dec-2-enoyl-CoA <=> Decanoyl-CoA. Decanoyl-CoA + NADP+ <=> trans-Dec-2-enoyl-CoA + NADPH + H+ (R04753, EC 1.3.1.38). Catalysed by mitochondrial enoyl-[acyl-carrier protein] reductase / trans-2-enoyl-CoA reductase: CBG_02813, Cbr-mecr-1, CBG_18225.
17) Decanoyl-CoA + Acetyl-CoA <=> 3-Oxododecanoyl-CoA. Reaction R04742 (CBG_24278, CBG_06885), as in step 12 of module M00087.
18) 3-Oxododecanoyl-CoA <=> (S)-3-Hydroxydodecanoyl-CoA. Reaction R04741 (Cbr-ech-8, Cbr-ech-9, Cbr-hacd-1, CBG_10094, CBG_16139, CBG_12562), as in step 11 of module M00087.
19) (S)-3-Hydroxydodecanoyl-CoA <=> 2-trans-Dodecenoyl-CoA. Reaction R04170 (Cbr-ech-7, CBG_09979, Cbr-ech-6, CBG_12562), as in step 10 of module M00087.
20) 2-trans-Dodecenoyl-CoA <=> Lauroyl-CoA. Lauroyl-CoA + NADP+ <=> 2-trans-Dodecenoyl-CoA + NADPH + H+ (R03856, EC 1.3.1.38). Catalysed by mitochondrial enoyl-[acyl-carrier protein] reductase / trans-2-enoyl-CoA reductase: CBG_02813, Cbr-mecr-1, CBG_18225.
21) Lauroyl-CoA + Acetyl-CoA <=> 3-Oxotetradecanoyl-CoA. Reaction R03858 (CBG_24278, CBG_06885), as in step 8 of module M00087.
22) 3-Oxotetradecanoyl-CoA <=> (S)-3-Hydroxytetradecanoyl-CoA. Reaction R04739 (Cbr-ech-8, Cbr-ech-9, Cbr-hacd-1, CBG_10094, CBG_16139, CBG_12562), as in step 7 of module M00087.
23) (S)-3-Hydroxytetradecanoyl-CoA <=> trans-Tetradec-2-enoyl-CoA. Reaction R04740 (Cbr-ech-7, CBG_09979, Cbr-ech-6, CBG_12562), as in step 6 of module M00087.
24) trans-Tetradec-2-enoyl-CoA <=> Tetradecanoyl-CoA. Tetradecanoyl-CoA + NADP+ <=> trans-Tetradec-2-enoyl-CoA + NADPH + H+ (R03989, EC 1.3.1.38). Catalysed by mitochondrial enoyl-[acyl-carrier protein] reductase / trans-2-enoyl-CoA reductase: CBG_02813, Cbr-mecr-1, CBG_18225.
25) Tetradecanoyl-CoA + Acetyl-CoA <=> 3-Oxopalmitoyl-CoA. Reaction R03991 (CBG_24278, CBG_06885), as in step 4 of module M00087.
26) 3-Oxopalmitoyl-CoA <=> (S)-3-Hydroxyhexadecanoyl-CoA. Reaction R04737 (Cbr-ech-8, Cbr-ech-9, Cbr-hacd-1, CBG_10094, CBG_16139, CBG_12562), as in step 3 of module M00087.
27) (S)-3-Hydroxyhexadecanoyl-CoA <=> trans-Hexadec-2-enoyl-CoA. Reaction R04738 (Cbr-ech-7, CBG_09979, Cbr-ech-6, CBG_12562), as in step 2 of module M00087.
28) trans-Hexadec-2-enoyl-CoA <=> Palmitoyl-CoA. Palmitoyl-CoA + NADP+ <=> trans-Hexadec-2-enoyl-CoA + NADPH + H+ (R01278, EC 1.3.1.38). Catalysed by mitochondrial enoyl-[acyl-carrier protein] reductase / trans-2-enoyl-CoA reductase: CBG_02813, Cbr-mecr-1, CBG_18225.

Citrate cycle (TCA cycle, Krebs cycle) (module M00009, complete in this genome)
1) Acetyl-CoA + Oxaloacetate <=> Citrate. Citrate + CoA <=> Acetyl-CoA + H2O + Oxaloacetate (R00351, EC 2.3.3.1). Catalysed by citrate synthase: Cbr-cts-1 (CBG_09810).
2) Citrate <=> Isocitrate. Citrate <=> cis-Aconitate + H2O (R01325, EC 4.2.1.3). Catalysed by aconitate hydratase: Cbr-aco-1 (CBG_17361), Cbr-aco-2 (CBG_22943). Then: Isocitrate <=> cis-Aconitate + H2O (R01900, EC 4.2.1.3). Catalysed by aconitate hydratase: Cbr-aco-1, Cbr-aco-2. Alternatively: Citrate <=> Isocitrate (R01324, EC 4.2.1.3). Catalysed by aconitate hydratase: Cbr-aco-1, Cbr-aco-2.
3) Isocitrate <=> 2-Oxoglutarate. Isocitrate + NADP+ <=> Oxalosuccinate + NADPH + H+ (R01899, EC 1.1.1.42). Catalysed by isocitrate dehydrogenase: CBG_17397, CBG_21657. Then: Oxalosuccinate <=> 2-Oxoglutarate + CO2 (R00268, EC 1.1.1.42). Catalysed by isocitrate dehydrogenase: CBG_17397, CBG_21657. Alternatively: Isocitrate + NADP+ <=> 2-Oxoglutarate + CO2 + NADPH + H+ (R00267, EC 1.1.1.42). Catalysed by isocitrate dehydrogenase: CBG_17397, CBG_21657. Alternatively: Isocitrate + NAD+ <=> 2-Oxoglutarate + CO2 + NADH + H+ (R00709, EC 1.1.1.41). Catalysed by isocitrate dehydrogenase (NAD+): Cbr-idhg-2 (CBG_03937), Cbr-idha-1 (CBG_12504), Cbr-idhb-1 (CBG_16309), Cbr-idhg-1 (CBG_18040).
4) 2-Oxoglutarate + Enzyme N6-(lipoyl)lysine => [Dihydrolipoyllysine-residue succinyltransferase] S-succinyldihydrolipoyllysine. 2-Oxoglutarate + Thiamin diphosphate <=> 3-Carboxy-1-hydroxypropyl-ThPP + CO2 (R00621, EC 1.2.4.2). Catalysed by 2-oxoglutarate dehydrogenase E1 component: Cbr-ogdh-1 (CBG_01737). Then: 3-Carboxy-1-hydroxypropyl-ThPP + Enzyme N6-(lipoyl)lysine <=> [Dihydrolipoyllysine-residue succinyltransferase] S-succinyldihydrolipoyllysine + Thiamin diphosphate (R03316, EC 1.2.4.2). Catalysed by 2-oxoglutarate dehydrogenase E1 component: Cbr-ogdh-1. Alternatively: 2-Oxoglutarate + Enzyme N6-(lipoyl)lysine <=> [Dihydrolipoyllysine-residue succinyltransferase] S-succinyldihydrolipoyllysine + CO2 (R01700, EC 1.2.4.2). Catalysed by 2-oxoglutarate dehydrogenase E1 component: Cbr-ogdh-1.
5) [Dihydrolipoyllysine-residue succinyltransferase] S-succinyldihydrolipoyllysine => Succinyl-CoA + Enzyme N6-(dihydrolipoyl)lysine. Succinyl-CoA + Enzyme N6-(dihydrolipoyl)lysine <=> CoA + [Dihydrolipoyllysine-residue succinyltransferase] S-succinyldihydrolipoyllysine (R02570, EC 2.3.1.61). Catalysed by 2-oxoglutarate dehydrogenase E2 component (dihydrolipoamide succinyltransferase): Cbr-dlst-1 (CBG_19001).
6) Enzyme N6-(dihydrolipoyl)lysine <=> Enzyme N6-(lipoyl)lysine. Enzyme N6-(dihydrolipoyl)lysine + NAD+ <=> Enzyme N6-(lipoyl)lysine + NADH + H+ (R07618, EC 1.8.1.4). Catalysed by dihydrolipoyl dehydrogenase: Cbr-dld-1 (CBG_21577).
7) Succinyl-CoA <=> Succinate. GTP + Succinate + CoA <=> GDP + Orthophosphate + Succinyl-CoA (R00432, EC 6.2.1.4). Catalysed by succinyl-CoA synthetase alpha subunit: Cbr-sucl-1 (CBG_07585), Cbr-sucl-2 (CBG_15175); succinyl-CoA synthetase beta subunit: Cbr-sucg-1 (CBG_00458), Cbr-suca-1 (CBG_17559). Alternatively: ITP + Succinate + CoA <=> IDP + Orthophosphate + Succinyl-CoA (R00727, EC 6.2.1.4). Catalysed by succinyl-CoA synthetase alpha subunit: Cbr-sucl-1, Cbr-sucl-2; succinyl-CoA synthetase beta subunit: Cbr-sucg-1, Cbr-suca-1.
8) Succinate <=> Fumarate. Quinone + Succinate <=> Hydroquinone + Fumarate (R02164, EC 1.3.5.1). Catalysed by succinate dehydrogenase (ubiquinone) flavoprotein subunit: Cbr-sdha-2 (CBG_12805), Cbr-sdha-1 (CBG_22795); succinate dehydrogenase (ubiquinone) iron-sulfur subunit: Cbr-sdhb-1 (CBG_00872); succinate dehydrogenase (ubiquinone) cytochrome b560 subunit: Cbr-mev-1 (CBG_24607); succinate dehydrogenase (ubiquinone) membrane anchor subunit: Cbr-sdhd-1 (CBG_02978).
9) Fumarate <=> (S)-Malate. (S)-Malate <=> Fumarate + H2O (R01082, EC 4.2.1.2). Catalysed by fumarate hydratase, class II: Cbr-fum-1 (CBG_09180).
10) (S)-Malate <=> Oxaloacetate. (S)-Malate + NAD+ <=> Oxaloacetate + NADH + H+ (R00342, EC 1.1.1.37). Catalysed by malate dehydrogenase: Cbr-mdh-1 (CBG_18957); malate dehydrogenase: Cbr-mdh-2 (CBG_15213).

Pentose phosphate pathway (Pentose phosphate cycle) (module M00004, complete in this genome)
1) beta-D-Glucose 6-phosphate <=> D-Glucono-1,5-lactone 6-phosphate. beta-D-Glucose 6-phosphate + NADP+ <=> D-Glucono-1,5-lactone 6-phosphate + NADPH + H+ (R02736, EC 1.1.1.363, 1.1.1.49). Catalysed by glucose-6-phosphate 1-dehydrogenase: Cbr-gspd-1 (CBG_06072). Alternatively: beta-D-Glucose 6-phosphate + NAD+ <=> D-Glucono-1,5-lactone 6-phosphate + NADH + H+ (R10907, EC 1.1.1.363). Catalysed by glucose-6-phosphate 1-dehydrogenase: Cbr-gspd-1.
2) D-Glucono-1,5-lactone 6-phosphate <=> 6-Phospho-D-gluconate. D-Glucono-1,5-lactone 6-phosphate + H2O <=> 6-Phospho-D-gluconate (R02035, EC 3.1.1.31). Catalysed by 6-phosphogluconolactonase: CBG_21525.
3) 6-Phospho-D-gluconate <=> D-Ribulose 5-phosphate. 6-Phospho-D-gluconate + NADP+ <=> D-Ribulose 5-phosphate + CO2 + NADPH + H+ (R01528, EC 1.1.1.44). Catalysed by 6-phosphogluconate dehydrogenase: CBG_17632. Alternatively: 6-Phospho-D-gluconate + NAD+ <=> D-Ribulose 5-phosphate + CO2 + NADH + H+ (R10221, EC 1.1.1.343). Catalysed by 6-phosphogluconate dehydrogenase: CBG_17632.
4) D-Ribulose 5-phosphate <=> D-Xylulose 5-phosphate (R01529, EC 5.1.3.1). Catalysed by ribulose-phosphate 3-epimerase: CBG_15299.
5) From the product of step 3: D-Ribulose 5-phosphate <=> D-Ribose 5-phosphate. D-Ribose 5-phosphate <=> D-Ribulose 5-phosphate (R01056, EC 5.3.1.6). Catalysed by ribose 5-phosphate isomerase A: Cbr-rpia-1 (CBG_16597).
6) D-Ribose 5-phosphate + D-Xylulose 5-phosphate <=> Sedoheptulose 7-phosphate + D-Glyceraldehyde 3-phosphate. Sedoheptulose 7-phosphate + D-Glyceraldehyde 3-phosphate <=> D-Ribose 5-phosphate + D-Xylulose 5-phosphate (R01641, EC 2.2.1.1). Catalysed by transketolase: Cbr-tkt-1 (CBG_03385).
7) Sedoheptulose 7-phosphate + D-Glyceraldehyde 3-phosphate <=> D-Erythrose 4-phosphate + D-Fructose 6-phosphate (R08575, EC 2.2.1.2). Catalysed by transaldolase: CBG_01674.
8) D-Erythrose 4-phosphate + D-Xylulose 5-phosphate <=> D-Fructose 6-phosphate + D-Glyceraldehyde 3-phosphate. D-Fructose 6-phosphate + D-Glyceraldehyde 3-phosphate <=> D-Erythrose 4-phosphate + D-Xylulose 5-phosphate (R01067, EC 2.2.1.1). Catalysed by transketolase: Cbr-tkt-1.
9) D-Fructose 6-phosphate <=> alpha-D-Glucose 6-phosphate. alpha-D-Glucose 6-phosphate <=> D-Fructose 6-phosphate (R13199, EC 5.3.1.9). Catalysed by glucose-6-phosphate isomerase: Cbr-gpi-1 (CBG_08037).
10) alpha-D-Glucose 6-phosphate <=> beta-D-Glucose 6-phosphate (R02739, EC 5.3.1.9). Catalysed by glucose-6-phosphate isomerase: Cbr-gpi-1.

Glycolysis (Embden-Meyerhof pathway), glucose => pyruvate (module M00001, complete in this genome)
1) alpha-D-Glucose <=> alpha-D-Glucose 6-phosphate. ATP + alpha-D-Glucose <=> ADP + alpha-D-Glucose 6-phosphate (R01786, EC 2.7.1.1). Catalysed by hexokinase: CBG_19465. Alternatively: alpha-D-Glucose + ADP <=> alpha-D-Glucose 6-phosphate + AMP (R09085, EC 2.7.1.147). Catalysed by ADP-dependent glucokinase: CBG_06989.
2) alpha-D-Glucose 6-phosphate <=> D-Fructose 6-phosphate. Reaction R13199 (Cbr-gpi-1), as in step 9 of module M00004.
3) D-Fructose 6-phosphate <=> D-Fructose 1,6-bisphosphate. ATP + D-Fructose 6-phosphate <=> ADP + D-Fructose 1,6-bisphosphate (R00756, EC 2.7.1.11). Catalysed by 6-phosphofructokinase 1: CBG_02020, CBG_19122.
4) D-Fructose 1,6-bisphosphate <=> Glycerone phosphate + D-Glyceraldehyde 3-phosphate (R01068, EC 4.1.2.13). Catalysed by fructose-bisphosphate aldolase, class I: Cbr-aldo-2 (CBG_09060), Cbr-aldo-1 (CBG_15316).
5) Glycerone phosphate <=> D-Glyceraldehyde 3-phosphate. D-Glyceraldehyde 3-phosphate <=> Glycerone phosphate (R01015, EC 5.3.1.1). Catalysed by triosephosphate isomerase (TIM): Cbr-tpi-1 (CBG_21017).
6) D-Glyceraldehyde 3-phosphate <=> 3-Phospho-D-glyceroyl phosphate. D-Glyceraldehyde 3-phosphate + Orthophosphate + NAD+ <=> 3-Phospho-D-glyceroyl phosphate + NADH + H+ (R01061, EC 1.2.1.12). Catalysed by glyceraldehyde 3-phosphate dehydrogenase (phosphorylating): CBG_00820, Cbr-gpd-1 (CBG_01479), Cbr-gpd-3.1 (CBG_14136), Cbr-gpd-3.2 (CBG_14137).
7) 3-Phospho-D-glyceroyl phosphate <=> 3-Phospho-D-glycerate. ATP + 3-Phospho-D-glycerate <=> ADP + 3-Phospho-D-glyceroyl phosphate (R01512, EC 2.7.2.3). Catalysed by phosphoglycerate kinase: Cbr-pgk-1 (CBG_11974).
8) 3-Phospho-D-glycerate <=> 2-Phospho-D-glycerate. 2-Phospho-D-glycerate <=> 3-Phospho-D-glycerate (R01518, EC 5.4.2.12). Catalysed by 2,3-bisphosphoglycerate-independent phosphoglycerate mutase: CBG_12654.
9) 2-Phospho-D-glycerate <=> Phosphoenolpyruvate. 2-Phospho-D-glycerate <=> Phosphoenolpyruvate + H2O (R00658, EC 4.2.1.11). Catalysed by enolase 1/2/3: Cbr-enol-1 (CBG_03214).
